Aminobenzoate degradation in Salmonella enterica subsp enterica serovar Agona str 02 O 05
Subsystem of AGORA2 Salmonella enterica subsp enterica serovar Agona str 02 O 05, a genome-scale metabolic model of Salmonella enterica subsp enterica serovar Agona str 02 O 05, version 2.01. It holds 9 reactions and 11 genes.

- 4-hydroxybenzoate + H+ <=> CO2 + Phenol in the cytosol. 4 hydroxybenzoate carboxy lyase phenol forming, encoded by SA02_RS22035. MetaNetX MNXR7063.
- Aryl dialkyl phosphate + H2O <=> Dialkyl phosphate + H+ + Phenol in the cytosol. Aryl dialkyl phosphate hydrolase, encoded by WP_001079739.1 or SA02_RS16915.
- 4-nitrophenyl phosphate(2-) + H2O => H+ + phosphate + 4-Hydroxynitrobenzene, p-Nitrophenol in the cytosol. 4-Nitrophenyl phosphate phosphohydrolase (EC 3.1.3.1, 3.1.3.2, 3.1.3.41), encoded by WP_000985574.1 or WP_000217910.1. MetaNetX MNXR6332.
- anthranilate + ATP <=> N-Adenylylanthranilate + Diphosphate in the cytosol. ATP:anthranilate N-adenylyltransferase, encoded by SA02_RS10805.
- 4-Aminobenzoate + 2 H+ + NADPH + O2 => 4-Aminophenol + CO2 + H2O + NADP+ in the cytosol. 4-aminobenzoate,NADPH:oxygen oxidoreductase (1-hydroxylating, decarboxylating), encoded by SA02_RS18265.
- 4-Aminobenzoate + 2 H+ + NADH + O2 => 4-Aminophenol + CO2 + H2O + NAD+ in the cytosol. 4-aminobenzoate,NADH:oxygen oxidoreductase (1-hydroxylating, decarboxylating), encoded by SA02_RS18265.
- Benzamide + H2O => benzoate + Ammonium in the cytosol. Acylamide aminohydrolase (EC 3.5.1.4), encoded by SA02_RS15715. MetaNetX MNXR93869.
- Dihydrophloroglucinol + H2O <=> 3-Hydroxy-5-oxohexanoate + H+ in the cytosol. Dihydrophloroglucinol hydrolase, encoded by SA02_RS19085 or WP_001098923.1.
- Benzaldehyde cyanohydrin <=> Benzaldehyde + hydrogen cyanide in the cytosol. Mandelonitrile benzaldehyde-lyase, encoded by WP_001186148.1.